inosine-5'-phosphate biosynthesis I in an organism or community that the file does not name
Subsystem of Core_model_1_0_0_alpha (Subasree514/Flux_Simulations), a genome-scale metabolic model of an organism or community that the file does not name. It holds 4 reactions.

1. SAICARSYN-RXN:Phosphoribosylaminoimidazole-succinocarboxamide synthetase (SAICARSYN_RXN_p), EC 6.3.2.6
   PHOSPHORIBOSYL-CARBOXY-AMINOIMIDAZOLE + L-ASPARTATE + ATP -> H+ + Pi + ADP + P-RIBOSYL-4-SUCCCARB-AMINOIMIDAZOLE  (plastid)

2. AICARSYN-RXN:Adenylosuccinate lyase (AICARSYN_RXN_p), EC 4.3.2.2
   P-RIBOSYL-4-SUCCCARB-AMINOIMIDAZOLE -> Fumarate + AICAR  (plastid)

3. AICARTRANSFORM-RXN:Phosphoribosylaminoimidazolecarboxamide formyltransferase (AICARTRANSFORM_RXN_p), EC 2.1.2.3
   AICAR + 10-FORMYL-THF -> Tetrahydrofolate + PHOSPHORIBOSYL-FORMAMIDO-CARBOXAMIDE  (plastid)

4. IMPCYCLOHYDROLASE-RXN:NIL (IMPCYCLOHYDROLASE_RXN_p), EC 3.5.4.10
   PHOSPHORIBOSYL-FORMAMIDO-CARBOXAMIDE -> H2O + IMP  (plastid)